SRR9206169.asm1 (Gibbons-Lab/2021_microbiome_course_data): Cofactor and Prosthetic Group Metabolism
Organism: an organism or community that the file does not name
16 reactions and 19 genes.
The model file names no subsystems; reactions are grouped by the subsystem or pathway that their identifiers have in BiGG, VMH, KEGG or MetaCyc, so a group may be only a fragment of its pathway.

1. GTP cyclohydrolase II (GTPCII_1)
   GTP + 3 H2O -> 2 5 Diamino 6 hydroxy 4 5 phosphoribosylamino pyrimidine + Formate + 2 H+ + Diphosphate  (cytosol)
   Genes: k141_41_145

2. ATP:GTP 3'-diphosphotransferase (GTPDPK_1), EC 2.7.6.5
   ATP + GTP -> AMP + Guanosine 3'-diphosphate 5'-triphosphate + H+  (cytosol)
   Genes: k141_41_196
   Rhea 22088, 22089; KEGG R00429; MetaNetX MNXR100457

3. Nicotinamide ribonucleotide phosphohydrolase (NMNHYD_1)
   H2O + NMN -> Phosphate + N Ribosylnicotinamide  (cytosol)
   Genes: k141_47_2

4. Purine-nucleoside phosphorylase (PNP_1)
   Phosphate + N Ribosylnicotinamide <-> Nicotinamide + Alpha-D-Ribose 1-phosphate + H+  (cytosol)
   Genes: k141_41_23

5. Nucleotide phosphatase (NP1_1)
   Nicotinate D-ribonucleoside + Phosphate <-> Nicotinate + Alpha-D-Ribose 1-phosphate + H+  (cytosol)
   Genes: k141_41_23

6. Pantothenate synthase (PANTS_1)
   Beta-Alanine + ATP + (R)-Pantoate -> AMP + (R)-Pantothenate + Diphosphate + H+  (cytosol)
   Genes: k141_25_72

7. Phosphopantothenate-cysteine ligase (PPNCL2_1)
   D-4'-Phosphopantothenate + CTP + L-Cysteine -> N-((R)-4-Phosphopantothenoyl)-L-cysteine + CMP + Diphosphate + H+  (cytosol)
   Genes: k141_3_35

8. Riboflavin synthase (RBFSa_1)
   4-(1-D-Ribitylamino)-5-aminouracil + 3,4-dihydroxy-2-butanone 4-phosphate -> 6,7-Dimethyl-8-(1-D-ribityl)lumazine + 2 H2O + Phosphate  (cytosol)
   Genes: k141_76_307

9. Staphyloferrin A Mediated Iron Acquisition (SMIA1)
   Fe2+ + Staphyloferrin A <-> Iron bound extracellular staphyloferrin A  (extracellular space)
   Genes: k141_47_12

10. Staphyloferrin B Mediated Iron Acquisition (SMIB1)
   Fe2+ + Staphyloferrin B <-> Iron bound extracellular staphyloferrin B  (extracellular space)
   Genes: k141_47_12

11. Superoxide dismutase (SPODM_1)
   2 Superoxide anion + 2 H+ -> Hydrogen peroxide + O2  (cytosol)
   Genes: k141_24_31

12. Hydrogen peroxide reductase (thioredoxin) (THIORDXi), EC 1.11.1.15, 1.11.1.16
   Hydrogen peroxide + Reduced thioredoxin -> 2 H2O + Oxidized thioredoxin  (cytosol)
   Genes: k141_41_153 or k141_41_36 or k141_76_121 or (k141_41_153 and k141_41_36) or (k141_41_193 and k141_41_36) or (k141_41_36 and k141_76_121) or (k141_68_197 and k141_76_121) or (k141_41_36 and k141_76_120 and k141_76_121)
   MetaNetX MNXR104815

13. Thiamine diphosphokinase (TMDPK_1)
   ATP + Thiamin -> AMP + Thiamine diphosphate + H+  (cytosol)

14. Glycine-cleavage complex (GCCa_1)
   GcvH N6-(lipoyl)lysine + Glycine + H+ -> CO2 + S-Aminomethyldihydrolipoylprotein (gcvH)  (cytosol)
   Genes: k141_3_25 and k141_76_342

15. Glycine cleavage complex (GCCb_1)
   S-Aminomethyldihydrolipoylprotein (gcvH) + 5,6,7,8-Tetrahydrofolate -> Dihydrolipolprotein (gcvH) + 5,10-Methylenetetrahydrofolate + Ammonium  (cytosol)
   Genes: k141_15_18 and k141_3_25

16. Glycine-cleavage complex (GCCc_1)
   Dihydrolipolprotein (gcvH) + NAD+ <-> GcvH N6-(lipoyl)lysine + H+ + NADH  (cytosol)
   Genes: k141_3_25 and k141_41_172

Genes: k141_3_25, k141_76_342, k141_15_18, k141_41_172, k141_41_145, k141_41_196, k141_47_2, k141_41_23, k141_25_72, k141_3_35, k141_76_307, k141_47_12, k141_24_31, k141_41_153, k141_41_36, k141_76_121, k141_41_193, k141_68_197, k141_76_120